One subsystem of bigg_universe (cdanielmachado/carveme), a genome-scale metabolic model of an organism or community that the file does not name: 5 reactions.
The model file names no subsystems; reactions are grouped by the subsystem or pathway that their identifiers have in BiGG, VMH, KEGG or MetaCyc, so a group may be only a fragment of its pathway.

1. Dehydrogluconokinase, EC 2.7.1.13
   2-Dehydro-D-gluconate + ATP + 2 H+ ⇌ 6-Phospho-2-dehydro-D-gluconate + ADP  (cytosol)

2. Phosphogluconate 2 dehydrogenase, EC 1.1.1.43
   6-Phospho-2-dehydro-D-gluconate + NADPH ⇌ 6-Phospho-D-gluconate + 2 H+ + NADP+  (cytosol)

3. Gluconate 2 dehydrogenase  periplasm
   D-Gluconate [periplasm] + Ubiquinone-8 [cytosol] ⇌ 2-Dehydro-D-gluconate [periplasm] + Ubiquinol-8 [cytosol]

4. GADktpp, EC 1.1.99.3
   FAD [cytosol] + D-Gluconate [periplasm] ⇌ 2-Dehydro-D-gluconate [periplasm] + FADH2 [cytosol]

5. PDH2
   CoA + FMN C17H19N4O9P + H+ + Pyruvate ⇌ Acetyl-CoA + CO2 + Reduced FMN  (cytosol)

Subsystem: Glycolysis